A KEGG organism pathway
Organism: Burkholderiales bacterium GJ-E10 (Prokaryotes > Bacteria > Betaproteobacteria > unclassified Burkholderiales)
Genes are placed on KEGG's reference pathway by orthology. The organism may not use every step.
Only part of this genome's gene assignments is listed here.

## Interactions and regulation (reference wiring, genes placed by orthology)
  Key: -> activation, -| inhibition, => induced expression, =| repressed expression, --- binding, -+- dissociation, ..> indirect effect, -/- lost interaction, ... state change.
  E1O_22990 [MMAB] -> Cob(II)alamin (binding/association)

## Genes
  E1O_24750: methionine synthase I, cobalamin-binding domain-containing protein [K00548; EC 2.1.1.13]
  E1O_22990: cob(i)yrinic acid a,c-diamide adenosyltransferase [K00798; EC 2.5.1.17]

The pathway described above: Cobalamin transport and metabolism - Burkholderiales bacterium GJ-E10
KEGG pathway bbag04980
Class: Organismal Systems > Digestive system
